A KEGG organism pathway
Organism: Campylobacter fetus subsp. fetus 82-40 (Prokaryotes > Bacteria > Campylobacterota > Campylobacter)
The steps and any description are KEGG's general ones. This genome's genes are matched to them by orthology.

[Reaction sequence 1]
Step 1: Nitrate => Nitrite. Nitrite + Acceptor + H2O <=> Nitrate + Reduced acceptor (R00798, EC 1.7.99.-). Catalysed by nitrate reductase (cytochrome): napA (CFF8240_1161); nitrate reductase (cytochrome), electron transfer subunit: napB (CFF8240_1158). Alternatively: 2 Ferrocytochrome + Nitrate <=> 2 Ferricytochrome + Nitrite + H2O (R03071, EC 1.9.6.1). Catalysed by nitrate reductase (cytochrome): napA.
Step 2: Nitrite => Ammonia. Ammonia + 2 H2O + 6 Ferricytochrome c <=> Nitrite + 6 Ferrocytochrome c + 6 H+ (R05712, EC 1.7.2.2). Catalysed by nitrite reductase (cytochrome c-552): nrfA (CFF8240_1244); cytochrome c nitrite reductase small subunit: CFF8240_1243.

[Further reactions]
- Hydroxylamine => Nitrite. Hydroxylamine + H2O + 4 Ferricytochrome c <=> Nitrite + 4 Ferrocytochrome c + 5 H+ (R10164, EC 1.7.2.6). Catalysed by hydroxylamine dehydrogenase: CFF8240_0800.
- Nitrous oxide => Nitrogen. Nitrogen + 2 Ferricytochrome c + H2O <=> Nitrous oxide + 2 Ferrocytochrome c + 2 H+ (R02804, EC 1.7.2.4). Catalysed by nitrous-oxide reductase: CFF8240_0440.

The pathway described above: Nitrogen cycle - Campylobacter fetus subsp. fetus 82-40
KEGG pathway cff01310
Class: Pathway map

[Modules complete in this genome]
- Dissimilatory nitrate reduction, nitrate => ammonia (M00530)
